Lysine degradation - Bacillus sp. WP8
KEGG pathway bacw00310
Organism: Bacillus sp. WP8 (Prokaryotes > Bacteria > Bacilli > Bacillus)
Projected from a reference pathway through KEGG orthologs, so not all of it need apply to this organism.
Class: Metabolism > Amino acid metabolism

Reactions
* 5-Aminopentanoate <=> 5-Oxopentanoate. 5-Aminopentanoate + 2-Oxoglutarate <=> 5-Oxopentanoate + L-Glutamate (R02274, EC 2.6.1.48). Catalysed by 4-aminobutyrate aminotransferase / (S)-3-amino-2-methylpropionate transaminase / 5-aminovalerate transaminase: QR42_02175, QR42_02355.
* 5-Oxopentanoate <=> Glutarate. 5-Oxopentanoate + NAD+ + H2O <=> Glutarate + NADH + H+ (R02401, EC 1.2.1.20). Catalysed by succinate-semialdehyde dehydrogenase / glutarate-semialdehyde dehydrogenase: gabD (QR42_02185).
* Acetoacetyl-CoA => Acetyl-CoA. 2 Acetyl-CoA <=> CoA + Acetoacetyl-CoA (R00238, EC 2.3.1.9). Catalysed by acetyl-CoA C-acetyltransferase: QR42_12030, QR42_16885.
* [Dihydrolipoyllysine-residue succinyltransferase] S-glutaryldihydrolipoyllysine => Glutaryl-CoA. Glutaryl-CoA + Enzyme N6-(dihydrolipoyl)lysine <=> CoA + [Dihydrolipoyllysine-residue succinyltransferase] S-glutaryldihydrolipoyllysine (R02571, EC 2.3.1.61). Catalysed by 2-oxoglutarate dehydrogenase E2 component (dihydrolipoamide succinyltransferase): QR42_09470.
* Enzyme N6-(dihydrolipoyl)lysine => Enzyme N6-(lipoyl)lysine. Enzyme N6-(dihydrolipoyl)lysine + NAD+ <=> Enzyme N6-(lipoyl)lysine + NADH + H+ (R07618, EC 1.8.1.4). Catalysed by dihydrolipoyl dehydrogenase: acoL (QR42_02685), QR42_05890, QR42_06085, QR42_06935, QR42_10845.
* L-Lysine <=> (3S)-3,6-Diaminohexanoate (R00461, EC 5.4.3.2). Catalysed by lysine 2,3-aminomutase: QR42_09615.
* Acetoacetate + Butanoyl-CoA => Acetoacetyl-CoA. Butanoyl-CoA + Acetoacetate <=> Butanoic acid + Acetoacetyl-CoA (R01365, EC 2.8.3.9). Catalysed by acetate CoA/acetoacetate CoA-transferase alpha subunit: QR42_03300; acetate CoA/acetoacetate CoA-transferase beta subunit: QR42_03305.
* D-Lysine <=> 6-Amino-2-oxohexanoate. D-Lysine + 2-Oxo acid <=> 6-Amino-2-oxohexanoate + D-Amino acid (R02851, EC 2.6.1.21). Catalysed by D-alanine transaminase: QR42_04770.
* 4-Trimethylammoniobutanal => 4-Trimethylammoniobutanoate. 4-Trimethylammoniobutanal + NAD+ + H2O <=> 4-Trimethylammoniobutanoate + NADH + H+ (R03283, EC 1.2.1.3). Catalysed by aldehyde dehydrogenase (NAD+): QR42_09040, QR42_09450, QR42_17275.
